# Fatty acid metabolism - Tessaracoccus defluvii
KEGG pathway tdf01212
Organism: Tessaracoccus defluvii (Prokaryotes > Bacteria > Actinomycetota > Tessaracoccus)
The steps and any description are KEGG's general ones. This genome's genes are matched to them by orthology.
Class: Pathway map

Fatty acid biosynthesis, initiation (module M00082, partly present)
Step 1: Acetyl-CoA => Malonyl-CoA. Reaction R00742. No gene is listed for this step.
Step 2: Malonyl-CoA => Malonyl-[acyl-carrier protein]. Malonyl-CoA + Acyl-carrier protein <=> CoA + Malonyl-[acyl-carrier protein] (R01626, EC 2.3.1.39). Catalysed by [acyl-carrier-protein] S-malonyltransferase: H9L22_06260.
Step 3: From the substrate of step 1: Acetyl-CoA => Acetyl-[acyl-carrier protein]. Reaction R01624. No gene is listed for this step.
Step 4: Acetyl-[acyl-carrier protein] + Malonyl-[acyl-carrier protein] => Acetoacetyl-[acp]. Acetyl-[acyl-carrier protein] + Malonyl-[acyl-carrier protein] <=> Acetoacetyl-[acp] + CO2 + Acyl-carrier protein (R04355, EC 2.3.1.179). Catalysed by 3-oxoacyl-[acyl-carrier-protein] synthase II: H9L22_06275.
* Alternative to steps 3-4: Acetyl-CoA + Malonyl-[acyl-carrier protein] => Acetoacetyl-[acp]. Acetyl-CoA + Malonyl-[acyl-carrier protein] <=> Acetoacetyl-[acp] + CoA + CO2 (R10707, EC 2.3.1.180). Catalysed by 3-oxoacyl-[acyl-carrier-protein] synthase III: H9L22_06265, H9L22_15350.

Further reactions
* Acetoacetyl-[acp] => (3R)-3-Hydroxybutanoyl-[acyl-carrier protein]. (3R)-3-Hydroxybutanoyl-[acyl-carrier protein] + NADP+ <=> Acetoacetyl-[acp] + NADPH + H+ (R04533, EC 1.1.1.100). Catalysed by 3-oxoacyl-[acyl-carrier protein] reductase: H9L22_00405, fabG (H9L22_03475).
* Butyryl-[acp] + Malonyl-[acyl-carrier protein] => 3-Oxohexanoyl-[acp]. Butyryl-[acp] + Malonyl-[acyl-carrier protein] <=> 3-Oxohexanoyl-[acp] + CO2 + Acyl-carrier protein (R04952, EC 2.3.1.179). Catalysed by 3-oxoacyl-[acyl-carrier-protein] synthase II: H9L22_06275.
* 3-Oxohexanoyl-[acp] => (3R)-3-Hydroxyhexanoyl-[acyl-carrier protein]. (3R)-3-Hydroxyhexanoyl-[acyl-carrier protein] + NADP+ <=> 3-Oxohexanoyl-[acp] + NADPH + H+ (R04953, EC 1.1.1.100). Catalysed by 3-oxoacyl-[acyl-carrier protein] reductase: H9L22_00405, fabG.
* Hexanoyl-[acp] + Malonyl-[acyl-carrier protein] => 3-Oxooctanoyl-[acp]. Hexanoyl-[acp] + Malonyl-[acyl-carrier protein] <=> 3-Oxooctanoyl-[acp] + CO2 + Acyl-carrier protein (R04957, EC 2.3.1.179). Catalysed by 3-oxoacyl-[acyl-carrier-protein] synthase II: H9L22_06275.
* 3-Oxooctanoyl-[acp] => (3R)-3-Hydroxyoctanoyl-[acyl-carrier protein]. (3R)-3-Hydroxyoctanoyl-[acyl-carrier protein] + NADP+ <=> 3-Oxooctanoyl-[acp] + NADPH + H+ (R04536, EC 1.1.1.100). Catalysed by 3-oxoacyl-[acyl-carrier protein] reductase: H9L22_00405, fabG.
* Octanoyl-[acp] + Malonyl-[acyl-carrier protein] => 3-Oxodecanoyl-[acp]. Octanoyl-[acp] + Malonyl-[acyl-carrier protein] <=> 3-Oxodecanoyl-[acp] + CO2 + Acyl-carrier protein (R04960, EC 2.3.1.179). Catalysed by 3-oxoacyl-[acyl-carrier-protein] synthase II: H9L22_06275.
* 3-Oxodecanoyl-[acp] => (3R)-3-Hydroxydecanoyl-[acyl-carrier protein]. (3R)-3-Hydroxydecanoyl-[acyl-carrier protein] + NADP+ <=> 3-Oxodecanoyl-[acp] + NADPH (R04534, EC 1.1.1.100). Catalysed by 3-oxoacyl-[acyl-carrier protein] reductase: H9L22_00405, fabG.
* Decanoyl-[acp] + Malonyl-[acyl-carrier protein] => 3-Oxododecanoyl-[acp]. Decanoyl-[acp] + Malonyl-[acyl-carrier protein] <=> 3-Oxododecanoyl-[acp] + CO2 + Acyl-carrier protein (R04963, EC 2.3.1.179). Catalysed by 3-oxoacyl-[acyl-carrier-protein] synthase II: H9L22_06275.
* 3-Oxododecanoyl-[acp] => (3R)-3-Hydroxydodecanoyl-[acyl-carrier protein]. (3R)-3-Hydroxydodecanoyl-[acyl-carrier protein] + NADP+ <=> 3-Oxododecanoyl-[acp] + NADPH + H+ (R04964, EC 1.1.1.100). Catalysed by 3-oxoacyl-[acyl-carrier protein] reductase: H9L22_00405, fabG.
* Dodecanoyl-[acyl-carrier protein] + Malonyl-[acyl-carrier protein] => 3-Oxotetradecanoyl-[acp]. Dodecanoyl-[acyl-carrier protein] + Malonyl-[acyl-carrier protein] <=> 3-Oxotetradecanoyl-[acp] + CO2 + Acyl-carrier protein (R04726, EC 2.3.1.179). Catalysed by 3-oxoacyl-[acyl-carrier-protein] synthase II: H9L22_06275.
* 3-Oxotetradecanoyl-[acp] => (3R)-3-Hydroxytetradecanoyl-[acyl-carrier protein]. (3R)-3-Hydroxytetradecanoyl-[acyl-carrier protein] + NADP+ <=> 3-Oxotetradecanoyl-[acp] + NADPH + H+ (R04566, EC 1.1.1.100). Catalysed by 3-oxoacyl-[acyl-carrier protein] reductase: H9L22_00405, fabG.
* Tetradecanoyl-[acp] + Malonyl-[acyl-carrier protein] => 3-Oxohexadecanoyl-[acp]. Tetradecanoyl-[acp] + Malonyl-[acyl-carrier protein] <=> 3-Oxohexadecanoyl-[acp] + CO2 + Acyl-carrier protein (R04968, EC 2.3.1.179). Catalysed by 3-oxoacyl-[acyl-carrier-protein] synthase II: H9L22_06275.
* 3-Oxohexadecanoyl-[acp] => (3R)-3-Hydroxypalmitoyl-[acyl-carrier protein]. (3R)-3-Hydroxypalmitoyl-[acyl-carrier protein] + NADP+ <=> 3-Oxohexadecanoyl-[acp] + NADPH + H+ (R04543, EC 1.1.1.100). Catalysed by 3-oxoacyl-[acyl-carrier protein] reductase: H9L22_00405, fabG.
* 3-Oxohexanoyl-CoA <=> Butanoyl-CoA + Acetyl-CoA. Acetyl-CoA + Butanoyl-CoA <=> CoA + 3-Oxohexanoyl-CoA (R01177, EC 2.3.1.9). Catalysed by acetyl-CoA C-acetyltransferase: H9L22_00400.
* Acetoacetyl-CoA <=> Acetyl-CoA. 2 Acetyl-CoA <=> CoA + Acetoacetyl-CoA (R00238, EC 2.3.1.9). Catalysed by acetyl-CoA C-acetyltransferase: H9L22_00400.
* Hexadecanoic acid => Palmitoyl-CoA. ATP + Hexadecanoic acid + CoA <=> AMP + Palmitoyl-CoA + Diphosphate (R01280, EC 6.2.1.3). Catalysed by long-chain-fatty-acid---CoA ligase: H9L22_13145, H9L22_15905.
* Hexadecanoyl-[acp] => 3-Oxostearoyl-[acp]. Hexadecanoyl-[acp] + Malonyl-[acyl-carrier protein] <=> 3-Oxostearoyl-[acp] + Acyl-carrier protein + CO2 (R07762, EC 2.3.1.179). Catalysed by 3-oxoacyl-[acyl-carrier-protein] synthase II: H9L22_06275.
* 3-Oxostearoyl-[acp] => (3R)-3-Hydroxyoctadecanoyl-[acyl-carrier protein]. 3-Oxostearoyl-[acp] + NADPH + H+ <=> (3R)-3-Hydroxyoctadecanoyl-[acyl-carrier protein] + NADP+ (R07763, EC 1.1.1.100). Catalysed by 3-oxoacyl-[acyl-carrier protein] reductase: H9L22_00405, fabG.

Modules complete in this genome
* beta-Oxidation, acyl-CoA synthesis (M00086)
